One subsystem of blankName (saracardoso/Metabolic_Models), a genome-scale metabolic model of Homo sapiens: 131 reactions and 7 genes.

1. MAR02780, EC 2.3.1.7
   CoA + O-acetylcarnitine ⇌ acetyl-CoA + L-carnitine  (endoplasmic reticulum)
   Genes: CRAT
   Evidence: PMID 14598172, 2351134, 6361812, 8132483

2. MAR02778
   L-carnitine [cytosol] + O-acetylcarnitine [endoplasmic reticulum] ⇌ L-carnitine [endoplasmic reticulum] + O-acetylcarnitine [cytosol]
   Genes: SLC22A5
   Evidence: PMID 14598172, 18406340, 6361812, 8132483, 1735445, 1988962, 2351134, 2355017, 7892212

3. MAR02794, EC 2.3.1.7
   (9E)-tetradecenoyl-CoA + L-carnitine → CoA + tetradecenoylcarnitine(5)  (endoplasmic reticulum)
   Genes: CRAT Closed in the default model.

4. MAR02793
   L-carnitine [cytosol] + tetradecenoylcarnitine(5) [endoplasmic reticulum] → L-carnitine [endoplasmic reticulum] + tetradecenoylcarnitine(5) [cytosol]
   Genes: SLC22A5 Closed in the default model.

5. MAR02796, EC 2.3.1.7
   (7Z)-tetradecenoyl-CoA + L-carnitine → CoA + tetradecenoylcarnitine(7)  (endoplasmic reticulum)
   Genes: CRAT Closed in the default model.

6. MAR02795
   L-carnitine [cytosol] + tetradecenoylcarnitine(7) [endoplasmic reticulum] → L-carnitine [endoplasmic reticulum] + tetradecenoylcarnitine(7) [cytosol]
   Genes: SLC22A5 Closed in the default model.

7. MAR02798, EC 2.3.1.7
   5-tetradecenoyl-CoA + L-carnitine → CoA + tetradecenoylcarnitine(9)  (endoplasmic reticulum)
   Genes: CRAT Closed in the default model.

8. MAR02797
   L-carnitine [cytosol] + tetradecenoylcarnitine(9) [endoplasmic reticulum] → L-carnitine [endoplasmic reticulum] + tetradecenoylcarnitine(9) [cytosol]
   Genes: SLC22A5 Closed in the default model.

9. MAR02806, EC 2.3.1.7
   7-hexadecenoyl-CoA + L-carnitine → CoA + hexadecenoylcarnitine(9)  (endoplasmic reticulum)
   Genes: CRAT Closed in the default model.

10. MAR02805
   hexadecenoylcarnitine(9) [endoplasmic reticulum] + L-carnitine [cytosol] → hexadecenoylcarnitine(9) [cytosol] + L-carnitine [endoplasmic reticulum]
   Genes: SLC22A5 Closed in the default model.

11. MAR02814, EC 2.3.1.7
   (10Z)-heptadecenoyl-CoA + L-carnitine → CoA + heptadecenoylcarnitine(7)  (endoplasmic reticulum)
   Genes: CRAT Closed in the default model.

12. MAR02813
   heptadecenoylcarnitine(7) [endoplasmic reticulum] + L-carnitine [cytosol] → heptadecenoylcarnitine(7) [cytosol] + L-carnitine [endoplasmic reticulum]
   Genes: SLC22A5 Closed in the default model.

13. MAR02816, EC 2.3.1.7
   9-heptadecenoyl-CoA + L-carnitine → CoA + heptadecenoylcarnitine(8)  (endoplasmic reticulum)
   Genes: CRAT Closed in the default model.

14. MAR02815
   heptadecenoylcarnitine(8) [endoplasmic reticulum] + L-carnitine [cytosol] → heptadecenoylcarnitine(8) [cytosol] + L-carnitine [endoplasmic reticulum]
   Genes: SLC22A5 Closed in the default model.

15. MAR02817
   L-carnitine [cytosol] + stearoylcarnitine [endoplasmic reticulum] ⇌ L-carnitine [endoplasmic reticulum] + stearoylcarnitine [cytosol]
   Genes: SLC22A5

16. MAR02819, EC 2.3.1.7
   CoA + stearoylcarnitine ⇌ L-carnitine + stearoyl-CoA  (endoplasmic reticulum)
   Genes: CRAT

17. MAR02822, EC 2.3.1.7
   (13Z)-octadecenoyl-CoA + L-carnitine → CoA + octadecenoylcarnitine(5)  (endoplasmic reticulum)
   Genes: CRAT Closed in the default model.

18. MAR02821
   L-carnitine [cytosol] + octadecenoylcarnitine(5) [endoplasmic reticulum] → L-carnitine [endoplasmic reticulum] + octadecenoylcarnitine(5) [cytosol]
   Genes: SLC22A5 Closed in the default model.

19. MAR02825
   L-carnitine [endoplasmic reticulum] + L-oleoylcarnitine [cytosol] → L-carnitine [cytosol] + L-oleoylcarnitine [endoplasmic reticulum]
   Genes: SLC22A5
   Evidence: PMID 14598172, 18406340, 6361812, 8132483, 1735445, 1988962, 2351134, 2355017, 7892212 Closed in the default model.

20. MAR02783
   L-carnitine [cytosol] + malonyl-carnitin [endoplasmic reticulum] → L-carnitine [endoplasmic reticulum] + malonyl-carnitin [cytosol]
   Genes: SLC25A20 or SLC25A29
   Evidence: PMID 14598172, 18406340, 6361812, 8132483, 1735445, 1988962, 2351134, 2355017, 7892212 Closed in the default model.

21. MAR02829
   (9E)-octadecenoylcarnitine [cytosol] + L-carnitine [endoplasmic reticulum] → (9E)-octadecenoylcarnitine [endoplasmic reticulum] + L-carnitine [cytosol]
   Genes: SLC22A5 Closed in the default model.

22. MAR02830, EC 2.3.1.7
   (9E)-octadecenoylcarnitine + CoA → (9E)-octadecenoyl-CoA + L-carnitine  (endoplasmic reticulum)
   Genes: CRAT Closed in the default model.

23. MAR02832, EC 2.3.1.7
   (7Z)-octadecenoyl-CoA + L-carnitine → CoA + octadecenoylcarnitine(11)  (endoplasmic reticulum)
   Genes: CRAT Closed in the default model.

24. MAR02831
   L-carnitine [cytosol] + octadecenoylcarnitine(11) [endoplasmic reticulum] → L-carnitine [endoplasmic reticulum] + octadecenoylcarnitine(11) [cytosol]
   Genes: SLC22A5 Closed in the default model.

25. MAR02833
   (6Z,9Z)-octadecadienoylcarnitine [cytosol] + L-carnitine [endoplasmic reticulum] → (6Z,9Z)-octadecadienoylcarnitine [endoplasmic reticulum] + L-carnitine [cytosol]
   Genes: SLC22A5 Closed in the default model.

26. MAR02834, EC 2.3.1.7
   (6Z,9Z)-octadecadienoylcarnitine + CoA → (6Z,9Z)-octadecadienoyl-CoA + L-carnitine  (endoplasmic reticulum)
   Genes: CRAT Closed in the default model.

27. MAR02840, EC 2.3.1.7
   (11Z)-eicosenoyl-CoA + L-carnitine → CoA + eicosenoylcarnitine(9)  (endoplasmic reticulum)
   Genes: CRAT Closed in the default model.

28. MAR02839
   eicosenoylcarnitine(9) [endoplasmic reticulum] + L-carnitine [cytosol] → eicosenoylcarnitine(9) [cytosol] + L-carnitine [endoplasmic reticulum]
   Genes: SLC22A5 Closed in the default model.

29. MAR02842, EC 2.3.1.7
   9-eicosenoyl-CoA + L-carnitine → CoA + eicosenoylcarnitine(11)  (endoplasmic reticulum)
   Genes: CRAT Closed in the default model.

30. MAR02841
   eicosenoylcarnitine(11) [endoplasmic reticulum] + L-carnitine [cytosol] → eicosenoylcarnitine(11) [cytosol] + L-carnitine [endoplasmic reticulum]
   Genes: SLC22A5 Closed in the default model.

31. MAR02844, EC 2.3.1.7
   (13Z)-eicosenoyl-CoA + L-carnitine → CoA + eicosenoylcarnitine(7)  (endoplasmic reticulum)
   Genes: CRAT Closed in the default model.

32. MAR02843
   eicosenoylcarnitine(7) [endoplasmic reticulum] + L-carnitine [cytosol] → eicosenoylcarnitine(7) [cytosol] + L-carnitine [endoplasmic reticulum]
   Genes: SLC22A5 Closed in the default model.

33. MAR02845
   (8Z,11Z)-eicosadienoylcarnitine [cytosol] + L-carnitine [endoplasmic reticulum] → (8Z,11Z)-eicosadienoylcarnitine [endoplasmic reticulum] + L-carnitine [cytosol]
   Genes: SLC22A5 Closed in the default model.

34. MAR02787
   dodecanoylcarnitine [endoplasmic reticulum] + L-carnitine [cytosol] → dodecanoylcarnitine [cytosol] + L-carnitine [endoplasmic reticulum]
   Genes: SLC22A5 Closed in the default model.

35. MAR02846, EC 2.3.1.7
   (8Z,11Z)-eicosadienoyl-CoA + L-carnitine → (8Z,11Z)-eicosadienoylcarnitine + CoA  (endoplasmic reticulum)
   Genes: CRAT Closed in the default model.

36. MAR02847
   (5Z,8Z,11Z)-eicosatrienoylcarnitine [cytosol] + L-carnitine [endoplasmic reticulum] → (5Z,8Z,11Z)-eicosatrienoylcarnitine [endoplasmic reticulum] + L-carnitine [cytosol]
   Genes: SLC22A5 Closed in the default model.

37. MAR02789
   L-carnitine [cytosol] + tridecanoylcarnitine [endoplasmic reticulum] → L-carnitine [endoplasmic reticulum] + tridecanoylcarnitine [cytosol]
   Genes: SLC22A5 Closed in the default model.

38. MAR02848, EC 2.3.1.7
   (5Z,8Z,11Z)-eicosatrienoyl-CoA + L-carnitine → (5Z,8Z,11Z)-eicosatrienoylcarnitine + CoA  (endoplasmic reticulum)
   Genes: CRAT Closed in the default model.

39. MAR02854, EC 2.3.1.7
   (13Z)-docosenoyl-CoA + L-carnitine → CoA + docosenoylcarnitine  (endoplasmic reticulum)
   Genes: CRAT Closed in the default model.

40. MAR02853
   docosenoylcarnitine [endoplasmic reticulum] + L-carnitine [cytosol] → docosenoylcarnitine [cytosol] + L-carnitine [endoplasmic reticulum]
   Genes: SLC22A5 Closed in the default model.

41. MAR02856, EC 2.3.1.7
   (11Z)-docosenoyl-CoA + L-carnitine → CoA + docosenoylcarnitine(11)  (endoplasmic reticulum)
   Genes: CRAT Closed in the default model.

42. MAR02855
   docosenoylcarnitine(11) [endoplasmic reticulum] + L-carnitine [cytosol] → docosenoylcarnitine(11) [cytosol] + L-carnitine [endoplasmic reticulum]
   Genes: SLC22A5 Closed in the default model.

43. MAR02861
   (6Z,9Z,12Z,15Z)-octadecatetraenoylcarnitine [cytosol] + L-carnitine [endoplasmic reticulum] → (6Z,9Z,12Z,15Z)-octadecatetraenoylcarnitine [endoplasmic reticulum] + L-carnitine [cytosol]
   Genes: SLC22A5 Closed in the default model.

44. MAR02791
   L-carnitine [cytosol] + tetradecanoylcarnitine [endoplasmic reticulum] → L-carnitine [endoplasmic reticulum] + tetradecanoylcarnitine [cytosol]
   Genes: SLC22A5 Closed in the default model.

45. MAR02862, EC 2.3.1.7
   (6Z,9Z,12Z,15Z)-octadecatetraenoyl-CoA + L-carnitine → (6Z,9Z,12Z,15Z)-octadecatetraenoylcarnitine + CoA  (endoplasmic reticulum)
   Genes: CRAT Closed in the default model.

46. MAR02863
   (8Z,11Z,14Z,17Z)-eicosatetraenoylcarnitine [cytosol] + L-carnitine [endoplasmic reticulum] → (8Z,11Z,14Z,17Z)-eicosatetraenoylcarnitine [endoplasmic reticulum] + L-carnitine [cytosol]
   Genes: SLC22A5 Closed in the default model.

47. MAR02799
   L-carnitine [cytosol] + pentadecanoylcarnitine [endoplasmic reticulum] → L-carnitine [endoplasmic reticulum] + pentadecanoylcarnitine [cytosol]
   Genes: SLC22A5 Closed in the default model.

48. MAR02864, EC 2.3.1.7
   (8Z,11Z,14Z,17Z)-eicosatetraenoyl-CoA + L-carnitine → (8Z,11Z,14Z,17Z)-eicosatetraenoylcarnitine + CoA  (endoplasmic reticulum)
   Genes: CRAT Closed in the default model.

49. MAR02865
   (5Z,8Z,11Z,14Z,17Z)-eicosapentaenoylcarnitine [cytosol] + L-carnitine [endoplasmic reticulum] → (5Z,8Z,11Z,14Z,17Z)-eicosapentaenoylcarnitine [endoplasmic reticulum] + L-carnitine [cytosol]
   Genes: SLC22A5 Closed in the default model.

50. MAR02801
   L-carnitine [cytosol] + L-palmitoylcarnitine [endoplasmic reticulum] → L-carnitine [endoplasmic reticulum] + L-palmitoylcarnitine [cytosol]
   Genes: SLC22A5
   Evidence: PMID 14598172, 18406340, 6361812, 8132483, 1735445, 1988962, 2351134, 2355017, 7892212, 9399886 Closed in the default model.

51. MAR02866, EC 2.3.1.7
   (5Z,8Z,11Z,14Z,17Z)-eicosapentaenoyl-CoA + L-carnitine → (5Z,8Z,11Z,14Z,17Z)-eicosapentaenoylcarnitine + CoA  (endoplasmic reticulum)
   Genes: CRAT Closed in the default model.

52. MAR02867
   (7Z,10Z,13Z,16Z,19Z)-docosapentaenoylcarnitine [cytosol] + L-carnitine [endoplasmic reticulum] → (7Z,10Z,13Z,16Z,19Z)-docosapentaenoylcarnitine [endoplasmic reticulum] + L-carnitine [cytosol]
   Genes: SLC22A5 Closed in the default model.

53. MAR02807
   L-carnitine [cytosol] + palmitoleoyl-carnitine [endoplasmic reticulum] → L-carnitine [endoplasmic reticulum] + palmitoleoyl-carnitine [cytosol]
   Genes: SLC22A5
   Evidence: PMID 14598172, 18406340, 6361812, 8132483, 1735445, 1988962, 2351134, 2355017, 7892212 Closed in the default model.

54. MAR02868, EC 2.3.1.7
   (7Z,10Z,13Z,16Z,19Z)-docosapentaenoyl-CoA + L-carnitine → (7Z,10Z,13Z,16Z,19Z)-docosapentaenoylcarnitine + CoA  (endoplasmic reticulum)
   Genes: CRAT Closed in the default model.

55. MAR02870, EC 2.3.1.7
   (4Z,7Z,10Z,13Z,16Z,19Z)-docosahexaenoyl-CoA + L-carnitine → CoA + docosahexaenoylcarnitine  (endoplasmic reticulum)
   Genes: CRAT Closed in the default model.

56. MAR02869
   docosahexaenoylcarnitine [endoplasmic reticulum] + L-carnitine [cytosol] → docosahexaenoylcarnitine [cytosol] + L-carnitine [endoplasmic reticulum]
   Genes: SLC22A5 Closed in the default model.

57. MAR02871
   (11Z,14Z,17Z)-eicosatrienoylcarnitine [cytosol] + L-carnitine [endoplasmic reticulum] → (11Z,14Z,17Z)-eicosatrienoylcarnitine [endoplasmic reticulum] + L-carnitine [cytosol]
   Genes: SLC22A5 Closed in the default model.

58. MAR02811
   heptadecanoylcarnitine [endoplasmic reticulum] + L-carnitine [cytosol] → heptadecanoylcarnitine [cytosol] + L-carnitine [endoplasmic reticulum]
   Genes: SLC22A5 Closed in the default model.

59. MAR02872, EC 2.3.1.7
   (11Z,14Z,17Z)-eicosatrienoyl-CoA + L-carnitine → (11Z,14Z,17Z)-eicosatrienoylcarnitine + CoA  (endoplasmic reticulum)
   Genes: CRAT Closed in the default model.

60. MAR02873
   13,16,19-docosatrienoylcarnitine [cytosol] + L-carnitine [endoplasmic reticulum] → 13,16,19-docosatrienoylcarnitine [endoplasmic reticulum] + L-carnitine [cytosol]
   Genes: SLC22A5 Closed in the default model.

61. MAR02823
   L-carnitine [cytosol] + octadecenoylcarnitine(7) [endoplasmic reticulum] → L-carnitine [endoplasmic reticulum] + octadecenoylcarnitine(7) [cytosol]
   Genes: SLC22A5 Closed in the default model.

62. MAR02874, EC 2.3.1.7
   13,16,19-docosatrienoyl-CoA + L-carnitine → 13,16,19-docosatrienoylcarnitine + CoA  (endoplasmic reticulum)
   Genes: CRAT Closed in the default model.

63. MAR02875
   10,13,16,19-docosatetraenoylcarnitine [cytosol] + L-carnitine [endoplasmic reticulum] → 10,13,16,19-docosatetraenoylcarnitine [endoplasmic reticulum] + L-carnitine [cytosol]
   Genes: SLC22A5 Closed in the default model.

64. MAR02835
   L-carnitine [cytosol] + nonadecanoylcarnitine [endoplasmic reticulum] → L-carnitine [endoplasmic reticulum] + nonadecanoylcarnitine [cytosol]
   Genes: SLC22A5 Closed in the default model.

65. MAR02876, EC 2.3.1.7
   10,13,16,19-docosatetraenoyl-CoA + L-carnitine → 10,13,16,19-docosatetraenoylcarnitine + CoA  (endoplasmic reticulum)
   Genes: CRAT Closed in the default model.

66. MAR02878
   12,15,18,21-tetracosatetraenoylcarnitine [cytosol] + L-carnitine [endoplasmic reticulum] → 12,15,18,21-tetracosatetraenoylcarnitine [endoplasmic reticulum] + L-carnitine [cytosol]
   Genes: SLC22A5 Closed in the default model.

67. MAR02837
   eicosanoylcarnitine [endoplasmic reticulum] + L-carnitine [cytosol] → eicosanoylcarnitine [cytosol] + L-carnitine [endoplasmic reticulum]
   Genes: SLC22A5 Closed in the default model.

68. MAR02879, EC 2.3.1.7
   12,15,18,21-tetracosatetraenoyl-CoA + L-carnitine → 12,15,18,21-tetracosatetraenoylcarnitine + CoA  (endoplasmic reticulum)
   Genes: CRAT Closed in the default model.

69. MAR02897, EC 2.3.1.7
   (7Z,10Z,13Z,16Z)-docosatetraenoyl-CoA + L-carnitine → CoA + ocosatetraenoylcarnitine  (endoplasmic reticulum)
   Genes: CRAT Closed in the default model.

70. MAR02896
   L-carnitine [cytosol] + ocosatetraenoylcarnitine [endoplasmic reticulum] → L-carnitine [endoplasmic reticulum] + ocosatetraenoylcarnitine [cytosol]
   Genes: SLC22A5 Closed in the default model.

71. MAR02898
   (4Z,7Z,10Z,13Z,16Z)-docosapentaenoylcarnitine [cytosol] + L-carnitine [endoplasmic reticulum] → (4Z,7Z,10Z,13Z,16Z)-docosapentaenoylcarnitine [endoplasmic reticulum] + L-carnitine [cytosol]
   Genes: SLC22A5 Closed in the default model.

72. MAR02849
   heneicosanoylcarnitine [endoplasmic reticulum] + L-carnitine [cytosol] → heneicosanoylcarnitine [cytosol] + L-carnitine [endoplasmic reticulum]
   Genes: SLC22A5 Closed in the default model.

73. MAR02899, EC 2.3.1.7
   (4Z,7Z,10Z,13Z,16Z)-docosapentaenoyl-CoA + L-carnitine → (4Z,7Z,10Z,13Z,16Z)-docosapentaenoylcarnitine + CoA  (endoplasmic reticulum)
   Genes: CRAT Closed in the default model.

74. MAR02901, EC 2.3.1.7
   (11Z,14Z)-eicosadienoyl-CoA + L-carnitine → CoA + eicosadienoylcarnitine  (endoplasmic reticulum)
   Genes: CRAT Closed in the default model.

75. MAR02900
   eicosadienoylcarnitine [endoplasmic reticulum] + L-carnitine [cytosol] → eicosadienoylcarnitine [cytosol] + L-carnitine [endoplasmic reticulum]
   Genes: SLC22A5 Closed in the default model.

76. MAR02902
   (13Z,16Z)-docosadienoylcarnitine [cytosol] + L-carnitine [endoplasmic reticulum] → (13Z,16Z)-docosadienoylcarnitine [endoplasmic reticulum] + L-carnitine [cytosol]
   Genes: SLC22A5 Closed in the default model.

77. MAR02851
   docosanoylcarnitine [endoplasmic reticulum] + L-carnitine [cytosol] → docosanoylcarnitine [cytosol] + L-carnitine [endoplasmic reticulum]
   Genes: SLC22A5 Closed in the default model.

78. MAR02903, EC 2.3.1.7
   (13Z,16Z)-docosadienoyl-CoA + L-carnitine → (13Z,16Z)-docosadienoylcarnitine + CoA + H+  (endoplasmic reticulum)
   Genes: CRAT Closed in the default model.

79. MAR02904
   10,13,16-docosatrienoylcarnitine [cytosol] + L-carnitine [endoplasmic reticulum] → 10,13,16-docosatrienoylcarnitine [endoplasmic reticulum] + L-carnitine [cytosol]
   Genes: SLC22A5 Closed in the default model.

80. MAR02857
   L-carnitine [cytosol] + octadecatrienoylcarnitine [endoplasmic reticulum] → L-carnitine [endoplasmic reticulum] + octadecatrienoylcarnitine [cytosol]
   Genes: SLC22A5 Closed in the default model.

81. MAR02905, EC 2.3.1.7
   10,13,16-docosatrienoyl-CoA + L-carnitine → 10,13,16-docosatrienoylcarnitine + CoA  (endoplasmic reticulum)
   Genes: CRAT Closed in the default model.

82. MAR02913
   (15Z)-tetracosenoylcarnitine [cytosol] + L-carnitine [endoplasmic reticulum] → (15Z)-tetracosenoylcarnitine [endoplasmic reticulum] + L-carnitine [cytosol]
   Genes: SLC22A5 Closed in the default model.

83. MAR02880
   L-carnitine [cytosol] + linoleic-carnitine [endoplasmic reticulum] → L-carnitine [endoplasmic reticulum] + linoleic-carnitine [cytosol]
   Genes: SLC22A5 Closed in the default model.

84. MAR02914, EC 2.3.1.7
   (15Z)-tetracosenoyl-CoA + L-carnitine → (15Z)-tetracosenoylcarnitine + CoA  (endoplasmic reticulum)
   Genes: CRAT Closed in the default model.

85. MAR02922
   (9Z,12Z,15Z,18Z,21Z)-tetracosapentaenoylcarnitine [cytosol] + L-carnitine [endoplasmic reticulum] → (9Z,12Z,15Z,18Z,21Z)-tetracosapentaenoylcarnitine [endoplasmic reticulum] + L-carnitine [cytosol]
   Genes: SLC22A5 Closed in the default model.

86. MAR02884
   gamma-linolenoylcarnitine [endoplasmic reticulum] + L-carnitine [cytosol] → gamma-linolenoylcarnitine [cytosol] + L-carnitine [endoplasmic reticulum]
   Genes: SLC22A5 Closed in the default model.

87. MAR02923, EC 2.3.1.7
   (9Z,12Z,15Z,18Z,21Z)-tetracosapentaenoyl-CoA + L-carnitine → (9Z,12Z,15Z,18Z,21Z)-tetracosapentaenoylcarnitine + CoA  (endoplasmic reticulum)
   Genes: CRAT Closed in the default model.

88. MAR02925
   (9Z,12Z,15Z,18Z)-tetracosatetraenoylcarnitine [cytosol] + L-carnitine [endoplasmic reticulum] → (9Z,12Z,15Z,18Z)-tetracosatetraenoylcarnitine [endoplasmic reticulum] + L-carnitine [cytosol]
   Genes: SLC22A5 Closed in the default model.

89. MAR02888
   eicosatrienoylcarnitine [endoplasmic reticulum] + L-carnitine [cytosol] → eicosatrienoylcarnitine [cytosol] + L-carnitine [endoplasmic reticulum]
   Genes: SLC22A5 Closed in the default model.

90. MAR02926, EC 2.3.1.7
   (9Z,12Z,15Z,18Z)-tetracosatetraenoyl-CoA + L-carnitine → (9Z,12Z,15Z,18Z)-tetracosatetraenoylcarnitine + CoA  (endoplasmic reticulum)
   Genes: CRAT Closed in the default model.

91. MAR02928
   (6Z,9Z,12Z,15Z,18Z)-tetracosapentaenoylcarnitine [cytosol] + L-carnitine [endoplasmic reticulum] → (6Z,9Z,12Z,15Z,18Z)-tetracosapentaenoylcarnitine [endoplasmic reticulum] + L-carnitine [cytosol]
   Genes: SLC22A5 Closed in the default model.

92. MAR02892
   arachidonyl-carnitine [endoplasmic reticulum] + L-carnitine [cytosol] → arachidonyl-carnitine [cytosol] + L-carnitine [endoplasmic reticulum]
   Genes: SLC22A5 Closed in the default model.

93. MAR02929, EC 2.3.1.7
   (6Z,9Z,12Z,15Z,18Z)-tetracosapentaenoyl-CoA + L-carnitine → (6Z,9Z,12Z,15Z,18Z)-tetracosapentaenoylcarnitine + CoA  (endoplasmic reticulum)
   Genes: CRAT Closed in the default model.

94. MAR02931
   (6Z,9Z,12Z,15Z,18Z,21Z)-tetracosahexaenoylcarnitine [cytosol] + L-carnitine [endoplasmic reticulum] → (6Z,9Z,12Z,15Z,18Z,21Z)-tetracosahexaenoylcarnitine [endoplasmic reticulum] + L-carnitine [cytosol]
   Genes: SLC22A5 Closed in the default model.

95. MAR02907
   L-carnitine [cytosol] + tricosanoylcarnitine [endoplasmic reticulum] → L-carnitine [endoplasmic reticulum] + tricosanoylcarnitine [cytosol]
   Genes: SLC22A5 Closed in the default model.

96. MAR02932, EC 2.3.1.7
   (6Z,9Z,12Z,15Z,18Z,21Z)-tetracosahexaenoyl-CoA + L-carnitine → (6Z,9Z,12Z,15Z,18Z,21Z)-tetracosahexaenoylcarnitine + CoA  (endoplasmic reticulum)
   Genes: CRAT Closed in the default model.

97. MAR02906, EC 2.3.1.21
   CoA + tricosanoylcarnitine → L-carnitine + tricosanoyl-CoA  (cytosol)
   Genes: CPT1A or CPT1C or CPT1B Closed in the default model.

98. MAR02910
   L-carnitine [cytosol] + tetracosanoylcarnitine [endoplasmic reticulum] → L-carnitine [endoplasmic reticulum] + tetracosanoylcarnitine [cytosol]
   Genes: SLC22A5 Closed in the default model.

99. MAR02909, EC 2.3.1.21
   CoA + tetracosanoylcarnitine → L-carnitine + tetracosanoyl-CoA  (cytosol)
   Genes: CPT1A or CPT1C or CPT1B Closed in the default model.

100. MAR02912, EC 2.3.1.21
   (15Z)-tetracosenoyl-CoA + L-carnitine → (15Z)-tetracosenoylcarnitine + CoA  (cytosol)
   Genes: CPT1A or CPT1C or CPT1B Closed in the default model.

101. MAR02916
   hexacosanoylcarnitine [endoplasmic reticulum] + L-carnitine [cytosol] → hexacosanoylcarnitine [cytosol] + L-carnitine [endoplasmic reticulum]
   Genes: SLC22A5 Closed in the default model.

102. MAR02915, EC 2.3.1.21
   CoA + hexacosanoylcarnitine → hexacosanoyl-CoA + L-carnitine  (cytosol)
   Genes: CPT1A or CPT1C or CPT1B Closed in the default model.

103. MAR02919
   hexacosenoylcarnitine [endoplasmic reticulum] + L-carnitine [cytosol] → hexacosenoylcarnitine [cytosol] + L-carnitine [endoplasmic reticulum]
   Genes: SLC22A5 Closed in the default model.

104. MAR02918, EC 2.3.1.21
   CoA + hexacosenoylcarnitine → hexacosenoyl-CoA + L-carnitine  (cytosol)
   Genes: CPT1A or CPT1C or CPT1B Closed in the default model.

105. MAR02921, EC 2.3.1.21
   (9Z,12Z,15Z,18Z,21Z)-tetracosapentaenoyl-CoA + L-carnitine ⇌ (9Z,12Z,15Z,18Z,21Z)-tetracosapentaenoylcarnitine + CoA  (cytosol)
   Genes: CPT1A or CPT1C or CPT1B

106. MAR02924, EC 2.3.1.21
   (9Z,12Z,15Z,18Z)-tetracosatetraenoyl-CoA + L-carnitine ⇌ (9Z,12Z,15Z,18Z)-tetracosatetraenoylcarnitine + CoA  (cytosol)
   Genes: CPT1A or CPT1C or CPT1B

107. MAR02927, EC 2.3.1.21
   (6Z,9Z,12Z,15Z,18Z)-tetracosapentaenoyl-CoA + L-carnitine ⇌ (6Z,9Z,12Z,15Z,18Z)-tetracosapentaenoylcarnitine + CoA  (cytosol)
   Genes: CPT1A or CPT1C or CPT1B

108. MAR02930, EC 2.3.1.21
   (6Z,9Z,12Z,15Z,18Z,21Z)-tetracosahexaenoyl-CoA + L-carnitine → (6Z,9Z,12Z,15Z,18Z,21Z)-tetracosahexaenoylcarnitine + CoA  (cytosol)
   Genes: CPT1A or CPT1C or CPT1B Closed in the default model.

109. MAR02827, EC 2.3.1.7
   CoA + L-oleoylcarnitine → L-carnitine + oleoyl-CoA  (endoplasmic reticulum)
   Genes: CRAT
   Evidence: PMID 1735445, 1988962, 2355017, 6361812, 7892212 Closed in the default model.

110. MAR02785, EC 2.3.1.7
   CoA + malonyl-carnitin → L-carnitine + malonyl-CoA  (endoplasmic reticulum)
   Genes: CRAT
   Evidence: PMID 1735445, 1988962, 2355017, 6361812, 7892212 Closed in the default model.

111. MAR02788, EC 2.3.1.7
   CoA + dodecanoylcarnitine → lauroyl-CoA + L-carnitine  (endoplasmic reticulum)
   Genes: CRAT Closed in the default model.

112. MAR02790, EC 2.3.1.7
   CoA + tridecanoylcarnitine → L-carnitine + tridecanoyl-CoA  (endoplasmic reticulum)
   Genes: CRAT Closed in the default model.

113. MAR02792, EC 2.3.1.7
   CoA + tetradecanoylcarnitine → L-carnitine + myristoyl-CoA  (endoplasmic reticulum)
   Genes: CRAT Closed in the default model.

114. MAR02800, EC 2.3.1.7
   CoA + pentadecanoylcarnitine → L-carnitine + pentadecanoyl-CoA  (endoplasmic reticulum)
   Genes: CRAT Closed in the default model.

115. MAR02803, EC 2.3.1.7
   CoA + L-palmitoylcarnitine → L-carnitine + palmitoyl-CoA  (endoplasmic reticulum)
   Genes: CRAT
   Evidence: PMID 1735445, 1988962, 2355017, 6361812, 7892212, 7711730 Closed in the default model.

116. MAR02809, EC 2.3.1.7
   CoA + palmitoleoyl-carnitine → L-carnitine + palmitoleoyl-CoA  (endoplasmic reticulum)
   Genes: CRAT
   Evidence: PMID 1735445, 1988962, 2355017, 6361812, 7892212 Closed in the default model.

117. MAR02812, EC 2.3.1.7
   CoA + heptadecanoylcarnitine → heptadecanoyl-CoA + L-carnitine  (endoplasmic reticulum)
   Genes: CRAT Closed in the default model.

118. MAR02824, EC 2.3.1.7
   CoA + octadecenoylcarnitine(7) → cis-vaccenoyl-CoA + L-carnitine  (endoplasmic reticulum)
   Genes: CRAT Closed in the default model.

119. MAR02836, EC 2.3.1.7
   CoA + nonadecanoylcarnitine → L-carnitine + nonadecanoyl-CoA  (endoplasmic reticulum)
   Genes: CRAT Closed in the default model.

120. MAR02838, EC 2.3.1.7
   CoA + eicosanoylcarnitine → eicosanoyl-CoA + L-carnitine  (endoplasmic reticulum)
   Genes: CRAT Closed in the default model.

121. MAR02850, EC 2.3.1.7
   CoA + heneicosanoylcarnitine → heneicosanoyl-CoA + L-carnitine  (endoplasmic reticulum)
   Genes: CRAT Closed in the default model.

122. MAR02852, EC 2.3.1.7
   CoA + docosanoylcarnitine → docosanoyl-CoA + L-carnitine  (endoplasmic reticulum)
   Genes: CRAT Closed in the default model.

123. MAR02859, EC 2.3.1.7
   CoA + octadecatrienoylcarnitine → L-carnitine + linolenoyl-CoA  (endoplasmic reticulum)
   Genes: CRAT Closed in the default model.

124. MAR02882, EC 2.3.1.7
   CoA + linoleic-carnitine → L-carnitine + linoleoyl-CoA  (endoplasmic reticulum)
   Genes: CRAT Closed in the default model.

125. MAR02886, EC 2.3.1.7
   CoA + gamma-linolenoylcarnitine → gamma-linolenoyl-CoA + L-carnitine  (endoplasmic reticulum)
   Genes: CRAT Closed in the default model.

126. MAR02890, EC 2.3.1.7
   CoA + eicosatrienoylcarnitine → dihomo-gamma-linolenoyl-CoA + L-carnitine  (endoplasmic reticulum)
   Genes: CRAT Closed in the default model.

127. MAR02894, EC 2.3.1.7
   arachidonyl-carnitine + CoA → arachidonyl-CoA + L-carnitine  (endoplasmic reticulum)
   Genes: CRAT Closed in the default model.

128. MAR02908, EC 2.3.1.7
   CoA + tricosanoylcarnitine → L-carnitine + tricosanoyl-CoA  (endoplasmic reticulum)
   Genes: CRAT Closed in the default model.

129. MAR02911, EC 2.3.1.7
   CoA + tetracosanoylcarnitine → L-carnitine + tetracosanoyl-CoA  (endoplasmic reticulum)
   Genes: CRAT Closed in the default model.

130. MAR02917, EC 2.3.1.7
   CoA + hexacosanoylcarnitine → hexacosanoyl-CoA + L-carnitine  (endoplasmic reticulum)
   Genes: CRAT Closed in the default model.

131. MAR02920, EC 2.3.1.7
   CoA + hexacosenoylcarnitine → hexacosenoyl-CoA + L-carnitine  (endoplasmic reticulum)
   Genes: CRAT Closed in the default model.

Subsystem: Carnitine shuttle (endoplasmic reticular)